Urea cycle/amino group metabolism in Homo sapiens
Subsystem of Empty model structure (h-escoffier/vibrio-natriegens-apparent-turnover-numbers-example-simulations), a genome-scale metabolic model of Homo sapiens. It holds 6 reactions and 8 genes.
The model file names no subsystems; reactions are grouped by the subsystem or pathway that their identifiers have in BiGG, VMH, KEGG or MetaCyc, so a group may be only a fragment of its pathway.

1. mCA (HCO3Em), EC 4.2.1.1
   CO2m + H2Om -> Hm + HCO3m  (mitochondrium)
   Genes: CA5B or CA5A
   KEGG R10092, R00132

2. OTC (OCBTm), EC 2.1.3.6, 2.1.3.3
   carbamoylphosphatem + ornithinem <-> citrullinem + Hm + Pim  (mitochondrium)
   Genes: OTC
   KEGG R01398

3. ARG1 (ARGN), EC 3.5.3.1, 3.5.3.7
   argininec + H2Oc -> ornithinec + ureac  (cytosol)
   Genes: ARG1
   KEGG R00551

4. AGAT (GLYAMDTRc), EC 2.1.4.1
   argininec + glycinec <-> guanidinoacetatec + ornithinec  (cytosol)
   Genes: GATM
   KEGG R00565

5. GAMT (GACMTRc), EC 2.1.1.2
   SAMc + guanidinoacetatec <-> SAHc + creatinec + Hc  (cytosol)
   Genes: GAMT
   KEGG R01883

6. SpermineSynthase (SPRMS), EC 2.5.1.22, 2.5.1.16, 2.5.1.79
   ametamc + spermidinec -> 5mtac + Hc + sperminec  (cytosol)
   Genes: SMS or SRM
   KEGG R02869

Genes: CA5B, CA5A, OTC, ARG1, SMS, SRM, GATM, GAMT